Model Exported from COBRA Toolbox (emilpaulitz/PCM): Ubiquinone and other terpenoid-quinone biosynthesis
Organism: Arabidopsis thaliana
18 reactions and 14 genes.

- [PR010401] Phytyl_diphosphate + Homogentisate -> CO2, carbon dioxide + Diphosphate, Pyrophosphate + 2-Methyl-6-phytylquinol in the chloroplast. phytyl-diphosphate:homogentisate phytyltransferase (decarboxylating) (EC 2.5.1.115), encoded by HPT1. Imported from aragem model, gpr from Uniprot
- S-Adenosylmethionine + 2-Methyl-6-phytylquinol <-> Adenosylhomocysteine + H+, proton + 2,3-Dimethyl-5-phytylquinol in the chloroplast. S-adenosyl-L-methionine:2-methyl-6-phytyl-1,4-benzoquinol C3-methyltransferase (EC 2.1.1.295), encoded by APG1.
- S-Adenosylmethionine + Demethylphylloquinol <-> Adenosylhomocysteine + H+, proton + Phylloquinol in the chloroplast. S-adenosyl-L-methionine:2-phytyl-1,4-naphthoquinol C-methyltransferase (EC 2.1.1.329), encoded by MENG.
- 2 H+, proton + Chorismate <-> Isochorismate in the chloroplast. chorismate hydroxymutase (EC 5.4.4.2), encoded by ICS2 or EDS16.
- alpha-Ketoglutarate, 2-Oxoglutarate + 2 H+, proton + Isochorismate -> CO2, carbon dioxide + 2-Succinyl-5-enolpyruvyl-6-hydroxy-3-cyclohexene-1-carboxylate in the chloroplast. 2-succinyl-5-enolpyruvyl-6-hydroxy-3-cyclohexene-1-carboxylate synthase (EC 2.2.1.9), encoded by At1g68890/At1g68900. Imported from aragem model, gpr from Uniprot
- 2-Succinyl-5-enolpyruvyl-6-hydroxy-3-cyclohexene-1-carboxylate -> Pyruvate + H+, proton + (1R,6R)-6-Hydroxy-2-succinylcyclohexa-2,4-diene-1-carboxylate in the chloroplast. 2-succinyl-6-hydroxy-2,4-cyclohexadiene-1-carboxylate synthase (EC 4.2.99.20), encoded by At1g68890/At1g68900. Imported from aragem model, gpr from Uniprot
- Adenosine 5-triphosphate + Coenzyme A + 3 H+, proton + 2-Succinylbenzoate -> Diphosphate, Pyrophosphate + Adenosine 5-monophosphate + 2-Succinylbenzoyl-CoA in the chloroplast. O-succinylbenzoate:CoA ligase (AMP-forming) (EC 6.2.1.26), encoded by AAE14. Imported from aragem model, gpr from Uniprot
- 2-Succinylbenzoyl-CoA -> H2O, water + 1,4-Dihydroxy-2-naphthoyl-CoA in the chloroplast. 4-(2-carboxyphenyl)-4-oxobutanoyl-CoA dehydratase (cyclizing) (EC 4.1.3.36), encoded by GRMZM2G060156_T01.CDS or GRMZM2G060156_T02.CDS. Evidence and GPR from Uniprot or BRENDA
- Nicotinamide adenine dinucleotide phosphate - reduced + H+, proton + 2-Phytyl-1,4-naphthoquinone <-> Nicotinamide adenine dinucleotide phosphate + Demethylphylloquinol in the chloroplast. NADPH:demethylphylloquinone oxidoreductase (EC 1.6.5.12), encoded by NDC1.
- S-Adenosylmethionine + 6-Geranylgeranyl-2-methylbenzene-1,4-diol <-> Adenosylhomocysteine + H+, proton + 6-Geranylgeranyl-2,3-dimethylbenzene-1,4-diol in the chloroplast. S-adenosyl-L-methionine:6-geranylgeranyl-2-methylbenzene-1,4-diol C3-methyltransferase (EC 2.1.1.295), encoded by APG1.
- Nicotinamide adenine dinucleotide - reduced + H+, proton + Phylloquinone -> Nicotinamide adenine dinucleotide + Phylloquinol in the chloroplast. NADH:phylloquinone oxidoreductase (EC 1.6.5.2), no gene assigned. Evidence and GPR from Uniprot or BRENDA
- (1R,6R)-6-Hydroxy-2-succinylcyclohexa-2,4-diene-1-carboxylate -> H2O, water + 2-Succinylbenzoate in the chloroplast. (1R,6R)-6-hydroxy-2-succinylcyclohexa-2,4-diene-1-carboxylate hydrolyase (2-succinylbenzoate-forming) (EC 4.2.1.113), encoded by At1g68890/At1g68900. Imported from aragem model, gpr from Uniprot
- 2,3-Dimethyl-5-phytylquinol <-> gamma-Tocopherol in the chloroplast. gamma-tocopherol lyase (decyclizing) (EC 5.5.1.24), encoded by VTE1.
- S-Adenosylmethionine + gamma-Tocopherol -> Adenosylhomocysteine + H+, proton + alpha-Tocopherol in the chloroplast. S-adenosyl-L-methionine:gamma-tocopherol 5-O-methyltransferase (EC 2.1.1.95), encoded by G-TMT. Imported from aragem model, gpr from Uniprot
- 2-Methyl-6-phytylquinol <-> delta-Tocopherol in the chloroplast. delta-tocopherol lyase (decyclizing) (EC 5.5.1.24), encoded by VTE1.
- S-Adenosylmethionine + delta-Tocopherol -> Adenosylhomocysteine + H+, proton + beta-Tocopherol in the chloroplast. S-adenosyl-L-methionine:delta-tocopherol 5-O-methyltransferase (EC 2.1.1.95), encoded by G-TMT. Imported from aragem model, gpr from Uniprot
- Geranylgeranyl_diphosphate + Homogentisate -> CO2, carbon dioxide + Diphosphate, Pyrophosphate + 6-Geranylgeranyl-2-methylbenzene-1,4-diol in the chloroplast. geranylgeranyl-diphosphate:homogentisate geranylgeranyltransferase (EC 2.5.1.116), encoded by Os06g0646900. Imported from aragem model, gpr from Uniprot
- [PR010401] Phytyl_diphosphate + 2-Carboxy-1,4-naphthoquinone -> CO2, carbon dioxide + Diphosphate, Pyrophosphate + 2-Phytyl-1,4-naphthoquinone in the chloroplast. phytyl-diphosphate:2-carboxy-1,4-naphthoquinone phytyltransferase (EC 2.5.1.130), encoded by ABC4. Evidence and GPR from Uniprot or BRENDA

Genes: G-TMT, HPT1, APG1, VTE1, MENG, ICS2, EDS16, At1g68890/At1g68900, AAE14, Os06g0646900, NDC1, ABC4, GRMZM2G060156_T01.CDS, GRMZM2G060156_T02.CDS